Pathway: Metabolic pathways - Streptomyces incarnatus (part 2 of 9)
KEGG pathway sinn01100
Organism: Streptomyces incarnatus (Prokaryotes > Bacteria > Actinomycetota > Streptomyces)
Derived from the reference map by orthology, which does not show that the pathway is active here.

## Cobalamin biosynthesis, cobyrinate a,c-diamide => cobalamin (module M00122, complete in this genome)
7) N1-(5-Phospho-alpha-D-ribosyl)-5,6-dimethylbenzimidazole <=> alpha-Ribazole. N1-(5-Phospho-alpha-D-ribosyl)-5,6-dimethylbenzimidazole + H2O <=> alpha-Ribazole + Orthophosphate (R04594, EC 3.1.3.73). Catalysed by ribonuclease H / adenosylcobalamin/alpha-ribazole phosphatase: ABB07_26870.
8) Adenosine-GDP-cobinamide + alpha-Ribazole <=> Cobamide coenzyme. Cobamide coenzyme + GMP <=> Adenosine-GDP-cobinamide + alpha-Ribazole (R05223, EC 2.7.8.26). Catalysed by adenosylcobinamide-GDP ribazoletransferase: ABB07_27465.

## Gluconeogenesis, oxaloacetate => fructose-6P (module M00003, complete in this genome)
1) Oxaloacetate <=> Phosphoenolpyruvate. GTP + Oxaloacetate <=> GDP + Phosphoenolpyruvate + CO2 (R00431, EC 4.1.1.32). Catalysed by phosphoenolpyruvate carboxykinase (GTP): ABB07_14095. Alternatively: ITP + Oxaloacetate <=> IDP + Phosphoenolpyruvate + CO2 (R00726, EC 4.1.1.32). Catalysed by phosphoenolpyruvate carboxykinase (GTP): ABB07_14095.
2) Phosphoenolpyruvate <=> 2-Phospho-D-glycerate. Reaction R00658 (eno), as in step 9 of module M00001.
3) 2-Phospho-D-glycerate <=> 3-Phospho-D-glycerate. Reaction R01518 (ABB07_20630), as in step 8 of module M00001.
4) 3-Phospho-D-glycerate <=> 3-Phospho-D-glyceroyl phosphate. Reaction R01512 (ABB07_09550, pgk), as in step 7 of module M00001.
5) 3-Phospho-D-glyceroyl phosphate <=> D-Glyceraldehyde 3-phosphate. Reaction R01061 (ABB07_01470, ABB07_28725, ABB07_35600), as in step 6 of module M00001.
6) D-Glyceraldehyde 3-phosphate <=> Glycerone phosphate. Reaction R01015 (ABB07_28735), as in step 5 of module M00001.
7) Glycerone phosphate + D-Glyceraldehyde 3-phosphate <=> D-Fructose 1,6-bisphosphate. Reaction R01068 (ABB07_17925, ABB07_33545), as in step 4 of module M00001.
8) D-Fructose 1,6-bisphosphate <=> D-Fructose 6-phosphate. D-Fructose 1,6-bisphosphate + H2O <=> D-Fructose 6-phosphate + Orthophosphate (R00762, EC 3.1.3.11). Catalysed by fructose-1,6-bisphosphatase II: ABB07_13810.

## C5 isoprenoid biosynthesis, non-mevalonate pathway (module M00096, complete in this genome)
1) D-Glyceraldehyde 3-phosphate + Pyruvate <=> 1-Deoxy-D-xylulose 5-phosphate. Pyruvate + D-Glyceraldehyde 3-phosphate <=> 1-Deoxy-D-xylulose 5-phosphate + CO2 (R05636, EC 2.2.1.7). Catalysed by 1-deoxy-D-xylulose-5-phosphate synthase: ABB07_04915, ABB07_08360.
2) 1-Deoxy-D-xylulose 5-phosphate <=> 2-C-Methyl-D-erythritol 4-phosphate. 2-C-Methyl-D-erythritol 4-phosphate + NADP+ <=> 1-Deoxy-D-xylulose 5-phosphate + NADPH + H+ (R05688, EC 1.1.1.267). Catalysed by 1-deoxy-D-xylulose-5-phosphate reductoisomerase: ABB07_10500.
3) 2-C-Methyl-D-erythritol 4-phosphate <=> 4-(Cytidine 5'-diphospho)-2-C-methyl-D-erythritol. 2-C-Methyl-D-erythritol 4-phosphate + CTP <=> 4-(Cytidine 5'-diphospho)-2-C-methyl-D-erythritol + Diphosphate (R05633, EC 2.7.7.60). Catalysed by 2-C-methyl-D-erythritol 4-phosphate cytidylyltransferase: ABB07_20680.
4) 4-(Cytidine 5'-diphospho)-2-C-methyl-D-erythritol <=> 2-Phospho-4-(cytidine 5'-diphospho)-2-C-methyl-D-erythritol. 4-(Cytidine 5'-diphospho)-2-C-methyl-D-erythritol + ATP <=> 2-Phospho-4-(cytidine 5'-diphospho)-2-C-methyl-D-erythritol + ADP (R05634, EC 2.7.1.148). Catalysed by 4-diphosphocytidyl-2-C-methyl-D-erythritol kinase: ABB07_22095.
5) 2-Phospho-4-(cytidine 5'-diphospho)-2-C-methyl-D-erythritol <=> 2-C-Methyl-D-erythritol 2,4-cyclodiphosphate. 2-Phospho-4-(cytidine 5'-diphospho)-2-C-methyl-D-erythritol <=> 2-C-Methyl-D-erythritol 2,4-cyclodiphosphate + CMP (R05637, EC 4.6.1.12). Catalysed by 2-C-methyl-D-erythritol 2,4-cyclodiphosphate synthase: ABB07_20685.
6) 2-C-Methyl-D-erythritol 2,4-cyclodiphosphate <=> 1-Hydroxy-2-methyl-2-butenyl 4-diphosphate. 2-C-Methyl-D-erythritol 2,4-cyclodiphosphate + 2 Reduced ferredoxin <=> 1-Hydroxy-2-methyl-2-butenyl 4-diphosphate + H2O + 2 Oxidized ferredoxin (R08689, EC 1.17.7.1). Catalysed by (E)-4-hydroxy-3-methylbut-2-enyl-diphosphate synthase: ABB07_04920, ABB07_10490. Alternatively: 1-Hydroxy-2-methyl-2-butenyl 4-diphosphate + H2O + Oxidized flavodoxin <=> 2-C-Methyl-D-erythritol 2,4-cyclodiphosphate + Reduced flavodoxin (R10859, EC 1.17.7.3). Catalysed by (E)-4-hydroxy-3-methylbut-2-enyl-diphosphate synthase: ABB07_04920, ABB07_10490.
7) 1-Hydroxy-2-methyl-2-butenyl 4-diphosphate <=> Isopentenyl diphosphate. 1-Hydroxy-2-methyl-2-butenyl 4-diphosphate + 2 Reduced ferredoxin + 2 H+ <=> Isopentenyl diphosphate + 2 Oxidized ferredoxin + H2O (R05884, EC 1.17.7.4). Catalysed by 4-hydroxy-3-methylbut-2-en-1-yl diphosphate reductase: ABB07_13785.
8) Isopentenyl diphosphate <=> Dimethylallyl diphosphate (R01123, EC 5.3.3.2). Catalysed by isopentenyl-diphosphate Delta-isomerase: ABB07_05005.

## Type II polyketide backbone biosynthesis, acyl-CoA + malonyl-CoA => polyketide (module M00778, complete in this genome)
1) Malonyl-CoA <=> 3,5,7,9,11,13,15-Heptaoxo-hexadecanoyl-[acp]. 8 Malonyl-CoA + Acyl-carrier protein <=> 3,5,7,9,11,13,15-Heptaoxo-hexadecanoyl-[acp] + 8 CO2 + 8 CoA (R09258, EC 2.3.1.-). Catalysed by minimal PKS ketosynthase (KS/KS alpha): ABB07_18375; minimal PKS chain-length factor (CLF/KS beta): ABB07_18370; minimal PKS acyl carrier protein: ABB07_18365.
2) 3,5,7,9,11,13,15-Heptaoxo-hexadecanoyl-[acp] <=> 7,9,12-Octaketide intermediate 1 (R09259). Catalysed by minimal PKS ketosynthase (KS/KS alpha): ABB07_18375; minimal PKS chain-length factor (CLF/KS beta): ABB07_18370; minimal PKS acyl carrier protein: ABB07_18365.
3) 7,9,12-Octaketide intermediate 1 <=> 7,9,12-Octaketide intermediate 2. 7,9,12-Octaketide intermediate 1 + NADPH + H+ <=> 7,9,12-Octaketide intermediate 2 + NADP+ (R09262, EC 1.1.1.-). Catalysed by ketoreductase: ABB07_18360.
4) 7,9,12-Octaketide intermediate 2 <=> 7,9,12-Octaketide intermediate 3. Reaction R09265. No gene is listed for this step.
5) 7,9,12-Octaketide intermediate 3 <=> Octaketide bicyclic intermediate. 7,9,12-Octaketide intermediate 3 <=> Octaketide bicyclic intermediate + H2O (R09305, EC 4.-.-.-). Catalysed by cyclase: ABB07_18390.
6) From the substrate of step 1: Malonamoyl-[acyl-carrier protein] + Malonyl-CoA <=> 18-Carbamoyl-3,5,7,9,11,13,15,17-octaoxooctadecanoyl-[acp]. Malonamoyl-[acyl-carrier protein] + 8 Malonyl-CoA <=> 18-Carbamoyl-3,5,7,9,11,13,15,17-octaoxooctadecanoyl-[acp] + 8 CO2 + 8 CoA (R11516, EC 2.3.1.260). Catalysed by minimal PKS ketosynthase (KS/KS alpha): ABB07_18375; minimal PKS chain-length factor (CLF/KS beta): ABB07_18370; minimal PKS acyl carrier protein: ABB07_18365.
7) 18-Carbamoyl-3,5,7,9,11,13,15,17-octaoxooctadecanoyl-[acp] <=> C-9 Reduced nonaketamide. 18-Carbamoyl-3,5,7,9,11,13,15,17-octaoxooctadecanoyl-[acp] + NADPH + H+ <=> C-9 Reduced nonaketamide + NADP+ (R06642, EC 1.1.1.-). Catalysed by ketoreductase: ABB07_18360.
8) C-9 Reduced nonaketamide <=> Nonaketamide monocyclic intermediate. Reaction R09187. No gene is listed for this step.
9) Nonaketamide monocyclic intermediate <=> Nonaketamide tricyclic intermediate. Reaction R09188. No gene is listed for this step.
10) From the substrate of step 6: Malonyl-CoA <=> 3,5,7,9,11,13,15,17,19-Nonaoxo-eicosanoyl-[acp]. 10 Malonyl-CoA + Acyl-carrier protein <=> 3,5,7,9,11,13,15,17,19-Nonaoxo-eicosanoyl-[acp] + 10 CO2 + 10 CoA (R06643, EC 2.3.1.235, 2.3.1.-). Catalysed by minimal PKS ketosynthase (KS/KS alpha): ABB07_18375; minimal PKS chain-length factor (CLF/KS beta): ABB07_18370; minimal PKS acyl carrier protein: ABB07_18365.
11) 3,5,7,9,11,13,15,17,19-Nonaoxo-eicosanoyl-[acp] <=> 7,9,12-Decaketide intermediate 1. Reaction R09260. No gene is listed for this step.
12) 7,9,12-Decaketide intermediate 1 <=> 7,9,12-Decaketide intermediate 2. 7,9,12-Decaketide intermediate 1 + NADPH + H+ <=> 7,9,12-Decaketide intermediate 2 + NADP+ (R09263, EC 1.1.1.-). Catalysed by ketoreductase: ABB07_18360.
13) 7,9,12-Decaketide intermediate 2 <=> 7,9,12-Decaketide intermediate 3. Reaction R09266. No gene is listed for this step.
14) 7,9,12-Decaketide intermediate 3 <=> Deoxynogalonate. Reaction R09325. No gene is listed for this step.
15) From the product of step 10: 3,5,7,9,11,13,15,17,19-Nonaoxo-eicosanoyl-[acp] <=> 7,12-Decaketide intermediate 1. 3,5,7,9,11,13,15,17,19-Nonaoxo-eicosanoyl-[acp] <=> 7,12-Decaketide intermediate 1 + H2O (R09268, EC 4.2.1.-). Catalysed by C7-C12 aromatase (ARO/CYC): ABB07_18355, ABB07_38905.
16) 7,12-Decaketide intermediate 1 <=> Decaketide tricyclic intermediate. Reaction R09350. No gene is listed for this step.
17) From the product of step 10: 3,5,7,9,11,13,15,17,19-Nonaoxo-eicosanoyl-[acp] <=> 9,14-Decaketide intermediate 1. Reaction R09269. No gene is listed for this step.

## Heme biosynthesis, bacteria, glutamyl-tRNA => coproporphyrin III => heme (module M00926, complete in this genome)
1) L-Glutamyl-tRNA(Glu) <=> (S)-4-Amino-5-oxopentanoate. L-Glutamyl-tRNA(Glu) + NADPH + H+ <=> (S)-4-Amino-5-oxopentanoate + tRNA(Glu) + NADP+ (R04109, EC 1.2.1.70). Catalysed by glutamyl-tRNA reductase: ABB07_16760.
2) (S)-4-Amino-5-oxopentanoate <=> 5-Aminolevulinate. 5-Aminolevulinate <=> (S)-4-Amino-5-oxopentanoate (R02272, EC 5.4.3.8). Catalysed by glutamate-1-semialdehyde 2,1-aminomutase: ABB07_16410, ABB07_35470.
3) 5-Aminolevulinate <=> Porphobilinogen. 2 5-Aminolevulinate <=> Porphobilinogen + 2 H2O (R00036, EC 4.2.1.24). Catalysed by porphobilinogen synthase: ABB07_16735.
4) Porphobilinogen <=> Hydroxymethylbilane. 4 Porphobilinogen + H2O <=> Hydroxymethylbilane + 4 Ammonia (R00084, EC 2.5.1.61). Catalysed by hydroxymethylbilane synthase: ABB07_16755, ABB07_35230.
5) Hydroxymethylbilane <=> Uroporphyrinogen III. Hydroxymethylbilane <=> Uroporphyrinogen III + H2O (R03165, EC 4.2.1.75). Catalysed by uroporphyrinogen-III synthase: ABB07_23125; uroporphyrinogen III methyltransferase / synthase: ABB07_16750.
6) Uroporphyrinogen III <=> Coproporphyrinogen III. Uroporphyrinogen III <=> Coproporphyrinogen III + 4 CO2 (R03197, EC 4.1.1.37). Catalysed by uroporphyrinogen decarboxylase: ABB07_08280.
7) Coproporphyrinogen III <=> Coproporphyrin III. Coproporphyrinogen III + 3 Oxygen <=> Coproporphyrin III + 3 Hydrogen peroxide (R04178, EC 1.3.3.15). Catalysed by protoporphyrinogen/coproporphyrinogen III oxidase: ABB07_08255.
8) Coproporphyrin III <=> Fe-coproporphyrin III. Fe-coproporphyrin III + 2 H+ <=> Coproporphyrin III + Fe2+ (R11329, EC 4.99.1.9). Catalysed by protoporphyrin/coproporphyrin ferrochelatase: ABB07_09460.
9) Fe-coproporphyrin III <=> Heme. Fe-coproporphyrin III + 2 Hydrogen peroxide <=> Heme + 2 CO2 + 4 H2O (R11522, EC 1.3.98.5). Catalysed by hydrogen peroxide-dependent heme synthase: ABB07_08250.

## Deoxyribonucleotide biosynthesis, ADP/GDP/CDP/UDP => dATP/dGTP/dCTP/dUTP (module M00053, complete in this genome)
1) ADP <=> dADP. dADP + Thioredoxin disulfide + H2O <=> Thioredoxin + ADP (R02017, EC 1.17.4.1). Catalysed by ribonucleoside-diphosphate reductase alpha chain: ABB07_09880, ABB07_12980; ribonucleoside-diphosphate reductase beta chain: ABB07_12985.
2) dADP <=> dATP. ATP + dADP <=> ADP + dATP (R01137, EC 2.7.4.6). Catalysed by nucleoside-diphosphate kinase: ABB07_25125.
3) New starting compound: GDP <=> dGDP. dGDP + Thioredoxin disulfide + H2O <=> GDP + Thioredoxin (R02019, EC 1.17.4.1). Catalysed by ribonucleoside-diphosphate reductase alpha chain: ABB07_09880, ABB07_12980; ribonucleoside-diphosphate reductase beta chain: ABB07_12985.
4) dGDP <=> dGTP. ATP + dGDP <=> ADP + dGTP (R01857, EC 2.7.4.6). Catalysed by nucleoside-diphosphate kinase: ABB07_25125.
5) New starting compound: CDP <=> dCDP. dCDP + Thioredoxin disulfide + H2O <=> Thioredoxin + CDP (R02024, EC 1.17.4.1). Catalysed by ribonucleoside-diphosphate reductase alpha chain: ABB07_09880, ABB07_12980; ribonucleoside-diphosphate reductase beta chain: ABB07_12985.
6) dCDP <=> dCTP. ATP + dCDP <=> ADP + dCTP (R02326, EC 2.7.4.6). Catalysed by nucleoside-diphosphate kinase: ABB07_25125.
7) New starting compound: UDP <=> dUDP. dUDP + Thioredoxin disulfide + H2O <=> Thioredoxin + UDP (R02018, EC 1.17.4.1). Catalysed by ribonucleoside-diphosphate reductase alpha chain: ABB07_09880, ABB07_12980; ribonucleoside-diphosphate reductase beta chain: ABB07_12985.
8) dUDP <=> dUTP. ATP + dUDP <=> ADP + dUTP (R02331, EC 2.7.4.6). Catalysed by nucleoside-diphosphate kinase: ABB07_25125.

## Siroheme biosynthesis, glutamyl-tRNA => siroheme (module M00846, complete in this genome)
1) L-Glutamyl-tRNA(Glu) <=> (S)-4-Amino-5-oxopentanoate. Reaction R04109 (ABB07_16760), as in step 1 of module M00926.
2) (S)-4-Amino-5-oxopentanoate <=> 5-Aminolevulinate. Reaction R02272 (ABB07_16410, ABB07_35470), as in step 2 of module M00926.
3) 5-Aminolevulinate <=> Porphobilinogen. Reaction R00036 (ABB07_16735), as in step 3 of module M00926.
4) Porphobilinogen <=> Hydroxymethylbilane. Reaction R00084 (ABB07_16755, ABB07_35230), as in step 4 of module M00926.
5) Hydroxymethylbilane <=> Uroporphyrinogen III. Reaction R03165 (ABB07_23125, ABB07_16750), as in step 5 of module M00926.
6) Uroporphyrinogen III <=> Precorrin 2. 2 S-Adenosyl-L-methionine + Uroporphyrinogen III <=> 2 S-Adenosyl-L-homocysteine + Precorrin 2 (R03194, EC 2.1.1.107). Catalysed by uroporphyrin-III C-methyltransferase / precorrin-2 dehydrogenase / sirohydrochlorin ferrochelatase: ABB07_30975; uroporphyrinogen III methyltransferase / synthase: ABB07_16750.
7) Precorrin 2 <=> Sirohydrochlorin. Precorrin 2 + NAD+ <=> Sirohydrochlorin + NADH + H+ (R03947, EC 1.3.1.76). Catalysed by uroporphyrin-III C-methyltransferase / precorrin-2 dehydrogenase / sirohydrochlorin ferrochelatase: ABB07_30975.
8) Sirohydrochlorin <=> Siroheme. Siroheme + 2 H+ <=> Fe2+ + Sirohydrochlorin (R02864, EC 4.99.1.4). Catalysed by uroporphyrin-III C-methyltransferase / precorrin-2 dehydrogenase / sirohydrochlorin ferrochelatase: ABB07_30975.

## Pyrimidine deoxyribonucleotide biosynthesis, UDP => dTTP (module M00938, complete in this genome)
1) UDP <=> dUDP. Reaction R02018 (ABB07_09880, ABB07_12980, ABB07_12985), as in step 7 of module M00053.
2) dUDP <=> dUTP. Reaction R02331 (ABB07_25125), as in step 8 of module M00053.
3) dUTP <=> dUMP. dUTP + H2O <=> dUMP + Diphosphate (R02100, EC 3.6.1.23). Catalysed by dUTP diphosphatase: ABB07_09420.
4) dUMP <=> dTMP. dUMP + 5,10-Methylenetetrahydrofolate <=> Dihydrofolate + dTMP (R02101, EC 2.1.1.45). Catalysed by thymidylate synthase: ABB07_08800. Alternatively: 5,10-Methylenetetrahydrofolate + dUMP + NADPH + H+ <=> Tetrahydrofolate + dTMP + NADP+ (R06613, EC 2.1.1.148). Catalysed by thymidylate synthase (FAD): ABB07_10195.
5) dTMP <=> dTDP. ATP + dTMP <=> ADP + dTDP (R02094, EC 2.7.4.9). Catalysed by dTMP kinase: ABB07_17285.
6) dTDP <=> dTTP. ATP + dTDP <=> ADP + dTTP (R02093, EC 2.7.4.6). Catalysed by nucleoside-diphosphate kinase: ABB07_25125.

## UDP-MurNAc biosynthesis, Fru-6P => UDP-MurNAc (module M00995, complete in this genome)
1) D-Fructose 6-phosphate <=> D-Glucosamine 6-phosphate. L-Glutamine + D-Fructose 6-phosphate <=> L-Glutamate + D-Glucosamine 6-phosphate (R00768, EC 2.6.1.16). Catalysed by glutamine---fructose-6-phosphate transaminase (isomerizing): ABB07_15350, ABB07_24100.
2) D-Glucosamine 6-phosphate <=> alpha-D-Glucosamine 1-phosphate. alpha-D-Glucosamine 1-phosphate <=> D-Glucosamine 6-phosphate (R02060, EC 5.4.2.10). Catalysed by phosphoglucosamine mutase: ABB07_15365.
3) alpha-D-Glucosamine 1-phosphate <=> N-Acetyl-alpha-D-glucosamine 1-phosphate. Acetyl-CoA + alpha-D-Glucosamine 1-phosphate <=> CoA + N-Acetyl-alpha-D-glucosamine 1-phosphate (R05332, EC 2.3.1.157). Catalysed by bifunctional UDP-N-acetylglucosamine pyrophosphorylase / glucosamine-1-phosphate N-acetyltransferase: glmU (ABB07_22205).
4) N-Acetyl-alpha-D-glucosamine 1-phosphate <=> UDP-N-acetyl-alpha-D-glucosamine. UTP + N-Acetyl-alpha-D-glucosamine 1-phosphate <=> Diphosphate + UDP-N-acetyl-alpha-D-glucosamine (R00416, EC 2.7.7.23). Catalysed by bifunctional UDP-N-acetylglucosamine pyrophosphorylase / glucosamine-1-phosphate N-acetyltransferase: glmU.
5) UDP-N-acetyl-alpha-D-glucosamine <=> UDP-N-acetyl-3-(1-carboxyvinyl)-D-glucosamine. Phosphoenolpyruvate + UDP-N-acetyl-alpha-D-glucosamine <=> UDP-N-acetyl-3-(1-carboxyvinyl)-D-glucosamine + Orthophosphate (R00660, EC 2.5.1.7). Catalysed by UDP-N-acetylglucosamine 1-carboxyvinyltransferase: ABB07_08420, ABB07_23180.
6) UDP-N-acetyl-3-(1-carboxyvinyl)-D-glucosamine <=> UDP-N-acetylmuramate. UDP-N-acetylmuramate + NAD+ <=> UDP-N-acetyl-3-(1-carboxyvinyl)-D-glucosamine + NADH + H+ (R03191, EC 1.3.1.98). Catalysed by UDP-N-acetylmuramate dehydrogenase: ABB07_15790. Alternatively: UDP-N-acetylmuramate + NADP+ <=> UDP-N-acetyl-3-(1-carboxyvinyl)-D-glucosamine + NADPH + H+ (R03192, EC 1.3.1.98). Catalysed by UDP-N-acetylmuramate dehydrogenase: ABB07_15790.

## Threonine biosynthesis, aspartate => homoserine => threonine (module M00018, complete in this genome)
1) L-Aspartate <=> 4-Phospho-L-aspartate. Reaction R00480 (ABB07_17745, ABB07_25575, ABB07_33860), as in step 1 of module M00016.
2) 4-Phospho-L-aspartate <=> L-Aspartate 4-semialdehyde. Reaction R02291 (ABB07_17740, ABB07_24905, ABB07_25570, ABB07_33865), as in step 2 of module M00016.
3) L-Aspartate 4-semialdehyde <=> L-Homoserine. L-Homoserine + NAD+ <=> L-Aspartate 4-semialdehyde + NADH + H+ (R01773, EC 1.1.1.3). Catalysed by homoserine dehydrogenase: ABB07_12405. Alternatively: L-Homoserine + NADP+ <=> L-Aspartate 4-semialdehyde + NADPH + H+ (R01775, EC 1.1.1.3). Catalysed by homoserine dehydrogenase: ABB07_12405.
4) L-Homoserine <=> O-Phospho-L-homoserine. ATP + L-Homoserine <=> ADP + O-Phospho-L-homoserine (R01771, EC 2.7.1.39). Catalysed by homoserine kinase: ABB07_12395.
5) O-Phospho-L-homoserine <=> L-Threonine. O-Phospho-L-homoserine + H2O <=> L-Threonine + Orthophosphate (R01466, EC 4.2.3.1). Catalysed by threonine synthase: ABB07_12400, ABB07_20875.

## Purine degradation, xanthine => urea (module M00546, complete in this genome)
1) Xanthine <=> Urate. Xanthine + NAD+ + H2O <=> Urate + NADH + H+ (R02103, EC 1.17.1.4). Catalysed by xanthine dehydrogenase YagR molybdenum-binding subunit: ABB07_00620, ABB07_04270; xanthine dehydrogenase YagS FAD-binding subunit: ABB07_00625, ABB07_04275; xanthine dehydrogenase small subunit: ABB07_32845; xanthine dehydrogenase large subunit: ABB07_32850; xanthine dehydrogenase YagT iron-sulfur-binding subunit: ABB07_00630, ABB07_04280.
2) Urate <=> 5-Hydroxyisourate. Urate + Oxygen + H2O <=> 5-Hydroxyisourate + Hydrogen peroxide (R02106, EC 1.7.3.3). Catalysed by urate oxidase: ABB07_07390.
3) 5-Hydroxyisourate <=> 5-Hydroxy-2-oxo-4-ureido-2,5-dihydro-1H-imidazole-5-carboxylate. 5-Hydroxyisourate + H2O <=> 5-Hydroxy-2-oxo-4-ureido-2,5-dihydro-1H-imidazole-5-carboxylate (R06601, EC 3.5.2.17). Catalysed by 5-hydroxyisourate hydrolase: ABB07_07395.
4) 5-Hydroxy-2-oxo-4-ureido-2,5-dihydro-1H-imidazole-5-carboxylate <=> (S)-Allantoin. 5-Hydroxy-2-oxo-4-ureido-2,5-dihydro-1H-imidazole-5-carboxylate <=> (S)-Allantoin + CO2 (R06604, EC 4.1.1.97). Catalysed by 2-oxo-4-hydroxy-4-carboxy-5-ureidoimidazoline decarboxylase: ABB07_07400, ABB07_14615.
5) (S)-Allantoin <=> Allantoate. (S)-Allantoin + H2O <=> Allantoate (R02425, EC 3.5.2.5). Catalysed by allantoinase: ABB07_07260.
6) Allantoate <=> Urea. Allantoate + H2O <=> (S)-Ureidoglycolate + Urea (R02422, EC 3.5.3.4). Catalysed by allantoicase: ABB07_07255.

## Adenine ribonucleotide degradation, AMP => Urate (module M00958, complete in this genome)
1) AMP <=> IMP. Reaction R00181. No gene is listed for this step.
2) IMP <=> Inosine. IMP + H2O <=> Inosine + Orthophosphate (R01126, EC 3.1.3.5). Catalysed by 5'-nucleotidase: ABB07_30565; 5'-nucleotidase: ABB07_23730.
3) From the substrate of step 1: AMP <=> Adenosine. AMP + H2O <=> Adenosine + Orthophosphate (R00183, EC 3.1.3.5). Catalysed by 5'-nucleotidase: ABB07_30565; 5'-nucleotidase: ABB07_23730.
4) Adenosine <=> Inosine. Adenosine + H2O <=> Inosine + Ammonia (R01560, EC 3.5.4.4). Catalysed by adenosine deaminase: ABB07_14445, ABB07_15770, ABB07_34820; purine-nucleoside/S-methyl-5'-thioadenosine phosphorylase / adenosine deaminase: ABB07_27950.
5) Inosine <=> Hypoxanthine. Inosine + Orthophosphate <=> Hypoxanthine + alpha-D-Ribose 1-phosphate (R01863, EC 2.4.2.1). Catalysed by purine-nucleoside phosphorylase: ABB07_14360; purine-nucleoside/S-methyl-5'-thioadenosine phosphorylase / adenosine deaminase: ABB07_27950.
6) Hypoxanthine <=> Xanthine. Hypoxanthine + NAD+ + H2O <=> Xanthine + NADH + H+ (R01768, EC 1.17.1.4). Catalysed by xanthine dehydrogenase YagR molybdenum-binding subunit: ABB07_00620, ABB07_04270; xanthine dehydrogenase YagS FAD-binding subunit: ABB07_00625, ABB07_04275; xanthine dehydrogenase small subunit: ABB07_32845; xanthine dehydrogenase large subunit: ABB07_32850; xanthine dehydrogenase YagT iron-sulfur-binding subunit: ABB07_00630, ABB07_04280.
7) Xanthine <=> Urate. Reaction R02103 (ABB07_00620, ABB07_04270, ABB07_00625, ABB07_04275, ABB07_32845, ABB07_32850, ABB07_00630, ABB07_04280), as in step 1 of module M00546.

## Menaquinone biosynthesis, futalosine pathway (module M00930, complete in this genome)
1) Chorismate <=> 3-[(1-Carboxyvinyl)oxy]benzoate. Chorismate <=> 3-[(1-Carboxyvinyl)oxy]benzoate + H2O (R10666, EC 4.2.1.151). Catalysed by chorismate dehydratase: ABB07_16205.
2) 3-[(1-Carboxyvinyl)oxy]benzoate <=> 6-Amino-6-deoxyfutalosine. S-Adenosyl-L-methionine + 3-[(1-Carboxyvinyl)oxy]benzoate + H2O <=> 6-Amino-6-deoxyfutalosine + L-Methionine + HCO3- (R10667, EC 2.5.1.120). Catalysed by aminodeoxyfutalosine synthase: ABB07_16290.
3) 6-Amino-6-deoxyfutalosine <=> Futalosine. 6-Amino-6-deoxyfutalosine + H2O <=> Futalosine + Ammonia (R10695, EC 3.5.4.40). Catalysed by aminodeoxyfutalosine deaminase: ABB07_10655.
4) Futalosine <=> Dehypoxanthine futalosine. Futalosine + H2O <=> Dehypoxanthine futalosine + Hypoxanthine (R08587, EC 3.2.2.26). Catalysed by futalosine hydrolase: ABB07_21055.
5) Dehypoxanthine futalosine <=> Cyclic dehypoxanthine futalosine. Dehypoxanthine futalosine + S-Adenosyl-L-methionine <=> Cyclic dehypoxanthine futalosine + 5'-Deoxyadenosine + L-Methionine (R08588, EC 1.21.98.1). Catalysed by cyclic dehypoxanthinyl futalosine synthase: ABB07_16185.
6) Cyclic dehypoxanthine futalosine <=> 1,4-Dihydroxy-6-naphthoate. Cyclic dehypoxanthine futalosine <=> 1,4-Dihydroxy-6-naphthoate + Glycerone (R08589, EC 4.1.99.29). Catalysed by 5,8-dihydroxy-2-naphthoate synthase: ABB07_21050.

## Ornithine-ammonia cycle (module M00978, complete in this genome)
1) Ammonia <=> L-Glutamine. ATP + L-Glutamate + Ammonia <=> ADP + Orthophosphate + L-Glutamine (R00253, EC 6.3.1.2). Catalysed by glutamine synthetase: ABB07_04755, ABB07_27125, ABB07_27250, ABB07_27355, ABB07_30625.
2) L-Glutamine <=> Carbamoyl phosphate. 2 ATP + L-Glutamine + HCO3- + H2O <=> 2 ADP + Orthophosphate + L-Glutamate + Carbamoyl phosphate (R00575, EC 6.3.5.5). Catalysed by carbamoyl-phosphate synthase large subunit: carB (ABB07_31395); carbamoyl-phosphate synthase small subunit: ABB07_31390.
3) Carbamoyl phosphate <=> L-Citrulline. Carbamoyl phosphate + L-Ornithine <=> Orthophosphate + L-Citrulline (R01398, EC 2.1.3.3). Catalysed by ornithine carbamoyltransferase: ABB07_08540.
4) L-Citrulline <=> N-(L-Arginino)succinate. ATP + L-Citrulline + L-Aspartate <=> AMP + Diphosphate + N-(L-Arginino)succinate (R01954, EC 6.3.4.5). Catalysed by argininosuccinate synthase: ABB07_01485.
5) N-(L-Arginino)succinate <=> L-Arginine. N-(L-Arginino)succinate <=> Fumarate + L-Arginine (R01086, EC 4.3.2.1). Catalysed by argininosuccinate lyase: ABB07_30885.
6) L-Arginine <=> CO2 + Ammonia. L-Arginine + 2 H2O <=> L-Ornithine + CO2 + 2 Ammonia (R13308, EC 3.5.3.27). Catalysed by arginine dihydrolase: ABB07_32705, ABB07_39010, ABB07_39665.

## Ornithine biosynthesis, glutamate => ornithine (module M00028, complete in this genome)
1) L-Glutamate <=> N-Acetyl-L-glutamate. Acetyl-CoA + L-Glutamate <=> CoA + N-Acetyl-L-glutamate (R00259, EC 2.3.1.1). Catalysed by amino-acid N-acetyltransferase: ABB07_16990; glutamate N-acetyltransferase / amino-acid N-acetyltransferase: ABB07_30795, ABB07_39075.
2) N-Acetyl-L-glutamate <=> N-Acetyl-L-glutamate 5-phosphate. ATP + N-Acetyl-L-glutamate <=> ADP + N-Acetyl-L-glutamate 5-phosphate (R02649, EC 2.7.2.8). Catalysed by acetylglutamate kinase: ABB07_30800, ABB07_39020, ABB07_39070.
3) N-Acetyl-L-glutamate 5-phosphate <=> N-Acetyl-L-glutamate 5-semialdehyde. N-Acetyl-L-glutamate 5-semialdehyde + Orthophosphate + NADP+ <=> N-Acetyl-L-glutamate 5-phosphate + NADPH + H+ (R03443, EC 1.2.1.38). Catalysed by N-acetyl-gamma-glutamyl-phosphate reductase: ABB07_09555, ABB07_30790, ABB07_39080.
4) N-Acetyl-L-glutamate 5-semialdehyde <=> N-Acetylornithine. N-Acetylornithine + 2-Oxoglutarate <=> N-Acetyl-L-glutamate 5-semialdehyde + L-Glutamate (R02283, EC 2.6.1.11). Catalysed by acetylornithine/N-succinyldiaminopimelate aminotransferase: ABB07_30805, ABB07_39065.
5) N-Acetylornithine <=> L-Ornithine. N-Acetylornithine + L-Glutamate <=> L-Ornithine + N-Acetyl-L-glutamate (R02282, EC 2.3.1.35). Catalysed by glutamate N-acetyltransferase / amino-acid N-acetyltransferase: ABB07_30795, ABB07_39075.

## Guanine ribonucleotide biosynthesis, IMP => GDP,GTP (module M00050, complete in this genome)
1) IMP <=> Xanthosine 5'-phosphate. IMP + NAD+ + H2O <=> Xanthosine 5'-phosphate + NADH + H+ (R01130, EC 1.1.1.205). Catalysed by IMP dehydrogenase: ABB07_15100, ABB07_15105, ABB07_39645.
2) Xanthosine 5'-phosphate <=> GMP. ATP + Xanthosine 5'-phosphate + Ammonia <=> AMP + Diphosphate + GMP (R01230, EC 6.3.5.2). Catalysed by GMP synthase (glutamine-hydrolysing): guaA (ABB07_15020). Alternatively: ATP + Xanthosine 5'-phosphate + L-Glutamine + H2O <=> AMP + Diphosphate + GMP + L-Glutamate (R01231, EC 6.3.5.2). Catalysed by GMP synthase (glutamine-hydrolysing): guaA.
3) GMP <=> GDP. ATP + GMP <=> ADP + GDP (R00332, EC 2.7.4.8). Catalysed by guanylate kinase: ABB07_31415.
4) GDP <=> GTP. ATP + GDP <=> ADP + GTP (R00330, EC 2.7.4.6). Catalysed by nucleoside-diphosphate kinase: ABB07_25125.

## Pyrimidine ribonucleotide biosynthesis, UMP => UDP/UTP,CDP/CTP (module M00052, complete in this genome)
1) UMP <=> UDP. ATP + UMP <=> ADP + UDP (R00158, EC 2.7.4.22). Catalysed by uridylate kinase: ABB07_10870.
2) UDP <=> UTP. ATP + UDP <=> ADP + UTP (R00156, EC 2.7.4.6). Catalysed by nucleoside-diphosphate kinase: ABB07_25125.
3) UTP <=> CTP. ATP + UTP + Ammonia <=> ADP + Orthophosphate + CTP (R00571, EC 6.3.4.2). Catalysed by CTP synthase: ABB07_29675. Alternatively: ATP + UTP + L-Glutamine + H2O <=> ADP + Orthophosphate + CTP + L-Glutamate (R00573, EC 6.3.4.2). Catalysed by CTP synthase: ABB07_29675.
4) CTP <=> CDP. ATP + CDP <=> ADP + CTP (R00570, EC 2.7.4.6). Catalysed by nucleoside-diphosphate kinase: ABB07_25125.

## Ectoine biosynthesis, aspartate => ectoine (module M00033, complete in this genome)
1) L-Aspartate <=> 4-Phospho-L-aspartate. Reaction R00480 (ABB07_17745, ABB07_25575, ABB07_33860), as in step 1 of module M00016.
2) 4-Phospho-L-aspartate <=> L-Aspartate 4-semialdehyde. Reaction R02291 (ABB07_17740, ABB07_24905, ABB07_25570, ABB07_33865), as in step 2 of module M00016.
3) L-Aspartate 4-semialdehyde <=> L-2,4-Diaminobutanoate. L-Glutamate + L-Aspartate 4-semialdehyde <=> 2-Oxoglutarate + L-2,4-Diaminobutanoate (R06977, EC 2.6.1.76). Catalysed by diaminobutyrate-2-oxoglutarate transaminase: ABB07_09910, ABB07_29165, ABB07_33955.
4) L-2,4-Diaminobutanoate <=> N(gamma)-Acetyldiaminobutyrate. L-2,4-Diaminobutanoate + Acetyl-CoA <=> N(gamma)-Acetyldiaminobutyrate + CoA (R06978, EC 2.3.1.178). Catalysed by L-2,4-diaminobutyric acid acetyltransferase: ABB07_29170.
5) N(gamma)-Acetyldiaminobutyrate <=> Ectoine. N(gamma)-Acetyldiaminobutyrate <=> H2O + Ectoine (R06979, EC 4.2.1.108). Catalysed by L-ectoine synthase: ectC (ABB07_29160).

## NAD biosynthesis, aspartate => quinolinate => NAD (module M00115, complete in this genome)
1) L-Aspartate <=> Iminoaspartate. L-Aspartate + Oxygen <=> Iminoaspartate + Hydrogen peroxide (R00481, EC 1.4.3.16). Catalysed by L-aspartate oxidase: ABB07_17020.
2) Iminoaspartate <=> Quinolinate. Quinolinate + 2 H2O + Orthophosphate <=> Iminoaspartate + Glycerone phosphate (R04292, EC 2.5.1.72). Catalysed by quinolinate synthase: ABB07_27545.
3) Quinolinate <=> Nicotinate D-ribonucleotide. Nicotinate D-ribonucleotide + Diphosphate + CO2 <=> Quinolinate + 5-Phospho-alpha-D-ribose 1-diphosphate (R03348, EC 2.4.2.19). Catalysed by nicotinate-nucleotide pyrophosphorylase (carboxylating): ABB07_17015.
4) Nicotinate D-ribonucleotide <=> Deamino-NAD+. ATP + Nicotinate D-ribonucleotide <=> Diphosphate + Deamino-NAD+ (R03005, EC 2.7.7.18). Catalysed by nicotinate-nucleotide adenylyltransferase: ABB07_25255.
5) Deamino-NAD+ <=> NAD+. ATP + Deamino-NAD+ + L-Glutamine + H2O <=> AMP + Diphosphate + NAD+ + L-Glutamate (R00257, EC 6.3.5.1). Catalysed by NAD+ synthase (glutamine-hydrolysing): nadE (ABB07_17675).

## Pantothenate biosynthesis, valine/L-aspartate => pantothenate (module M00119, complete in this genome)
1) L-Valine <=> 3-Methyl-2-oxobutanoic acid. Reaction R01214 (ABB07_11465, ABB07_31035), as in step 5 of module M00019.
2) 3-Methyl-2-oxobutanoic acid <=> 2-Dehydropantoate. 5,10-Methylenetetrahydrofolate + 3-Methyl-2-oxobutanoic acid + H2O <=> Tetrahydrofolate + 2-Dehydropantoate (R01226, EC 2.1.2.11). Catalysed by 3-methyl-2-oxobutanoate hydroxymethyltransferase: ABB07_27050.
3) 2-Dehydropantoate <=> (R)-Pantoate. (R)-Pantoate + NADP+ <=> 2-Dehydropantoate + NADPH + H+ (R02472, EC 1.1.1.169). Catalysed by 2-dehydropantoate 2-reductase: ABB07_26535.
4) New starting compound: L-Aspartate <=> beta-Alanine. L-Aspartate <=> beta-Alanine + CO2 (R00489, EC 4.1.1.11, 4.1.1.15). Catalysed by aspartate 1-decarboxylase: ABB07_04070; glutamate decarboxylase: ABB07_17175.
5) (R)-Pantoate + beta-Alanine <=> Pantothenate. ATP + (R)-Pantoate + beta-Alanine <=> AMP + Diphosphate + Pantothenate (R02473, EC 6.3.2.1). Catalysed by pantoate--beta-alanine ligase: ABB07_17025.

## Coenzyme A biosynthesis, pantothenate => CoA (module M00120, complete in this genome)
1) Pantothenate <=> D-4'-Phosphopantothenate. ATP + Pantothenate <=> ADP + D-4'-Phosphopantothenate (R03018, EC 2.7.1.33). Catalysed by type I pantothenate kinase: ABB07_15355; type III pantothenate kinase: ABB07_17010.
2) D-4'-Phosphopantothenate <=> (R)-4'-Phosphopantothenoyl-L-cysteine. CTP + D-4'-Phosphopantothenate + L-Cysteine <=> CMP + Diphosphate + (R)-4'-Phosphopantothenoyl-L-cysteine (R04231, EC 6.3.2.5). Catalysed by phosphopantothenoylcysteine decarboxylase / phosphopantothenate---cysteine ligase: ABB07_31425.
3) (R)-4'-Phosphopantothenoyl-L-cysteine <=> Pantetheine 4'-phosphate. (R)-4'-Phosphopantothenoyl-L-cysteine <=> Pantetheine 4'-phosphate + CO2 (R03269, EC 4.1.1.36). Catalysed by phosphopantothenoylcysteine decarboxylase / phosphopantothenate---cysteine ligase: ABB07_31425.
4) Pantetheine 4'-phosphate <=> Dephospho-CoA. ATP + Pantetheine 4'-phosphate <=> Diphosphate + Dephospho-CoA (R03035, EC 2.7.7.3). Catalysed by pantetheine-phosphate adenylyltransferase: ABB07_11165.
5) Dephospho-CoA <=> CoA. ATP + Dephospho-CoA <=> ADP + CoA (R00130, EC 2.7.1.24). Catalysed by dephospho-CoA kinase: ABB07_28405.

## Biotin biosynthesis, pimeloyl-ACP/CoA => biotin (module M00123, complete in this genome)
1) Pimeloyl-[acyl-carrier protein] <=> 8-Amino-7-oxononanoate. Pimeloyl-[acyl-carrier protein] + L-Alanine <=> 8-Amino-7-oxononanoate + Acyl-carrier protein + CO2 (R10124, EC 2.3.1.47). Catalysed by 8-amino-7-oxononanoate synthase: ABB07_32600.
2) New starting compound: Pimeloyl-CoA <=> 8-Amino-7-oxononanoate. Pimeloyl-CoA + L-Alanine <=> 8-Amino-7-oxononanoate + CoA + CO2 (R03210, EC 2.3.1.47). Catalysed by 8-amino-7-oxononanoate synthase: ABB07_32600.
